Histidine metabolism in Lactobacillus acidophilus La 14
Subsystem of AGORA2 Lactobacillus acidophilus La 14, a genome-scale metabolic model of Lactobacillus acidophilus La 14, version 2.01. It holds 4 reactions and 8 genes.
Reactions are grouped by the subsystem they have in other AGORA2 strains.

reaction | equation | compartment | EC | gene rule | PMID
Histidine Decarboxylase | H+ + L-histidine → CO2 + Histamine | cytoplasm | 4.1.1.22, 4.1.1.28 | LA14_RS05515 or WP_011254335.1 | -
Imidazolonepropionase | 4-Imidazolone-5-propanoate + H2O → N-Formimidoyl-L-glutamate + H+ | cytoplasm | 3.5.2.7 | LA14_RS07740 or SO785_RS03610 or LA14_RS05185 or SO785_RS01095 | -
formimidoylglutamase | N-Formimidoyl-L-glutamate + H2O + H+ → Formamide + L-glutamate | cytoplasm | 3.5.3.8 | LA14_RS07645 | -
N-Formyl-L-aspartate amidohydrolase | H2O + N-Formyl-L-aspartate ⇌ L-aspartate + Formate | cytoplasm | - | LA14_RS07045 | -

Genes: LA14_RS07645, LA14_RS05515, WP_011254335.1, LA14_RS07740, SO785_RS03610, LA14_RS05185, SO785_RS01095, LA14_RS07045